Phenylobacterium-zucineum (paromita98/RECONSTRUCTION-OF-GENOME-SCALE-METABOLIC-MODEL): the visual cycle I (vertebrates)
Organism: Phenylobacterium zucineum
3 reactions and 1 gene.

1. Phosphatidylcholine:retinol-(cellular-retinol-binding-protein) O-acyltransferase, EC 2.3.1.135
   Lecithin + Retinol-(cellular-retinol-binding-protein) <-> 3-Lysolecithin + Retinyl-ester-(cellular-retinol-binding-protein)  (cytosol)
   Genes: NC_011144_1_2950815_2948989

2. phosphatidylcholine:retinol O-acyltransferase, EC 2.3.1.135
   Retinol + Lecithin <-> 3-Lysolecithin + Retinyl ester  (cytosol)
   Genes: NC_011144_1_2950815_2948989

3. phosphatidylcholine:retinol O-acyltransferase, EC 2.3.1.135
   11-cis-Retinol + Palmitoylphosphatidylcholine <-> 3-Lysolecithin + 11-cis-Retinyl palmitate  (cytosol)
   Genes: NC_011144_1_2950815_2948989